A KEGG organism pathway
Organism: Turicibacter sp. KK003 (Prokaryotes > Bacteria > other Bacillota > Turicibacter)
Genes are placed on KEGG's reference pathway by orthology. The organism may not use every step.
Only part of this genome's gene assignments is listed here.

Reaction sequence 1:
1. Acetyl-[acyl-carrier protein] + Malonyl-[acyl-carrier protein] => Acetoacetyl-[acp]. Acetyl-[acyl-carrier protein] + Malonyl-[acyl-carrier protein] <=> Acetoacetyl-[acp] + CO2 + Acyl-carrier protein (R04355, EC 2.3.1.179). Catalysed by 3-oxoacyl-[acyl-carrier-protein] synthase II: fabF (VXM77_10905).
2. Acetoacetyl-[acp] <=> (3R)-3-Hydroxybutanoyl-[acyl-carrier protein]. (3R)-3-Hydroxybutanoyl-[acyl-carrier protein] + NADP+ <=> Acetoacetyl-[acp] + NADPH + H+ (R04533, EC 1.1.1.100). Catalysed by 3-oxoacyl-[acyl-carrier protein] reductase: fabG (VXM77_10910).
3. (3R)-3-Hydroxybutanoyl-[acyl-carrier protein] <=> But-2-enoyl-[acyl-carrier protein]. (3R)-3-Hydroxybutanoyl-[acyl-carrier protein] <=> But-2-enoyl-[acyl-carrier protein] + H2O (R04428, EC 4.2.1.59). Catalysed by 3-hydroxyacyl-[acyl-carrier-protein] dehydratase: fabZ (VXM77_10900).
4. But-2-enoyl-[acyl-carrier protein] <=> Butyryl-[acp]. Butyryl-[acp] + NAD+ <=> But-2-enoyl-[acyl-carrier protein] + NADH + H+ (R04429, EC 1.3.1.9). Catalysed by enoyl-[acyl-carrier protein] reductase II: fabK (VXM77_10920).
5. Butyryl-[acp] + Malonyl-[acyl-carrier protein] => 3-Oxohexanoyl-[acp]. Butyryl-[acp] + Malonyl-[acyl-carrier protein] <=> 3-Oxohexanoyl-[acp] + CO2 + Acyl-carrier protein (R04952, EC 2.3.1.179). Catalysed by 3-oxoacyl-[acyl-carrier-protein] synthase II: fabF.
6. 3-Oxohexanoyl-[acp] <=> (3R)-3-Hydroxyhexanoyl-[acyl-carrier protein]. (3R)-3-Hydroxyhexanoyl-[acyl-carrier protein] + NADP+ <=> 3-Oxohexanoyl-[acp] + NADPH + H+ (R04953, EC 1.1.1.100). Catalysed by 3-oxoacyl-[acyl-carrier protein] reductase: fabG.
7. (3R)-3-Hydroxyhexanoyl-[acyl-carrier protein] <=> trans-Hex-2-enoyl-[acp]. (3R)-3-Hydroxyhexanoyl-[acyl-carrier protein] <=> trans-Hex-2-enoyl-[acp] + H2O (R04954, EC 4.2.1.59). Catalysed by 3-hydroxyacyl-[acyl-carrier-protein] dehydratase: fabZ.
8. trans-Hex-2-enoyl-[acp] <=> Hexanoyl-[acp]. Hexanoyl-[acp] + NAD+ <=> trans-Hex-2-enoyl-[acp] + NADH + H+ (R04955, EC 1.3.1.9). Catalysed by enoyl-[acyl-carrier protein] reductase II: fabK.
9. Hexanoyl-[acp] + Malonyl-[acyl-carrier protein] => 3-Oxooctanoyl-[acp]. Hexanoyl-[acp] + Malonyl-[acyl-carrier protein] <=> 3-Oxooctanoyl-[acp] + CO2 + Acyl-carrier protein (R04957, EC 2.3.1.179). Catalysed by 3-oxoacyl-[acyl-carrier-protein] synthase II: fabF.
10. 3-Oxooctanoyl-[acp] <=> (3R)-3-Hydroxyoctanoyl-[acyl-carrier protein]. (3R)-3-Hydroxyoctanoyl-[acyl-carrier protein] + NADP+ <=> 3-Oxooctanoyl-[acp] + NADPH + H+ (R04536, EC 1.1.1.100). Catalysed by 3-oxoacyl-[acyl-carrier protein] reductase: fabG.
11. (3R)-3-Hydroxyoctanoyl-[acyl-carrier protein] <=> trans-Oct-2-enoyl-[acp]. (3R)-3-Hydroxyoctanoyl-[acyl-carrier protein] <=> trans-Oct-2-enoyl-[acp] + H2O (R04537, EC 4.2.1.59). Catalysed by 3-hydroxyacyl-[acyl-carrier-protein] dehydratase: fabZ.
12. trans-Oct-2-enoyl-[acp] <=> Octanoyl-[acp]. Octanoyl-[acp] + NAD+ <=> trans-Oct-2-enoyl-[acp] + NADH + H+ (R04958, EC 1.3.1.9). Catalysed by enoyl-[acyl-carrier protein] reductase II: fabK.
13. Octanoyl-[acp] + Malonyl-[acyl-carrier protein] => 3-Oxodecanoyl-[acp]. Octanoyl-[acp] + Malonyl-[acyl-carrier protein] <=> 3-Oxodecanoyl-[acp] + CO2 + Acyl-carrier protein (R04960, EC 2.3.1.179). Catalysed by 3-oxoacyl-[acyl-carrier-protein] synthase II: fabF.
14. 3-Oxodecanoyl-[acp] <=> (3R)-3-Hydroxydecanoyl-[acyl-carrier protein]. (3R)-3-Hydroxydecanoyl-[acyl-carrier protein] + NADP+ <=> 3-Oxodecanoyl-[acp] + NADPH (R04534, EC 1.1.1.100). Catalysed by 3-oxoacyl-[acyl-carrier protein] reductase: fabG.
15. (3R)-3-Hydroxydecanoyl-[acyl-carrier protein] <=> trans-Dec-2-enoyl-[acp]. (3R)-3-Hydroxydecanoyl-[acyl-carrier protein] <=> trans-Dec-2-enoyl-[acp] + H2O (R04535, EC 4.2.1.59). Catalysed by 3-hydroxyacyl-[acyl-carrier-protein] dehydratase: fabZ.
16. trans-Dec-2-enoyl-[acp] <=> Decanoyl-[acp]. Decanoyl-[acp] + NAD+ <=> trans-Dec-2-enoyl-[acp] + NADH + H+ (R04961, EC 1.3.1.9). Catalysed by enoyl-[acyl-carrier protein] reductase II: fabK.
17. Decanoyl-[acp] + Malonyl-[acyl-carrier protein] => 3-Oxododecanoyl-[acp]. Decanoyl-[acp] + Malonyl-[acyl-carrier protein] <=> 3-Oxododecanoyl-[acp] + CO2 + Acyl-carrier protein (R04963, EC 2.3.1.179). Catalysed by 3-oxoacyl-[acyl-carrier-protein] synthase II: fabF.
18. 3-Oxododecanoyl-[acp] <=> (3R)-3-Hydroxydodecanoyl-[acyl-carrier protein]. (3R)-3-Hydroxydodecanoyl-[acyl-carrier protein] + NADP+ <=> 3-Oxododecanoyl-[acp] + NADPH + H+ (R04964, EC 1.1.1.100). Catalysed by 3-oxoacyl-[acyl-carrier protein] reductase: fabG.
19. (3R)-3-Hydroxydodecanoyl-[acyl-carrier protein] <=> trans-Dodec-2-enoyl-[acp]. (3R)-3-Hydroxydodecanoyl-[acyl-carrier protein] <=> trans-Dodec-2-enoyl-[acp] + H2O (R04965, EC 4.2.1.59). Catalysed by 3-hydroxyacyl-[acyl-carrier-protein] dehydratase: fabZ.
20. trans-Dodec-2-enoyl-[acp] <=> Dodecanoyl-[acyl-carrier protein]. Dodecanoyl-[acyl-carrier protein] + NAD+ <=> trans-Dodec-2-enoyl-[acp] + NADH + H+ (R04724, EC 1.3.1.9). Catalysed by enoyl-[acyl-carrier protein] reductase II: fabK.
21. Dodecanoyl-[acyl-carrier protein] + Malonyl-[acyl-carrier protein] => 3-Oxotetradecanoyl-[acp]. Dodecanoyl-[acyl-carrier protein] + Malonyl-[acyl-carrier protein] <=> 3-Oxotetradecanoyl-[acp] + CO2 + Acyl-carrier protein (R04726, EC 2.3.1.179). Catalysed by 3-oxoacyl-[acyl-carrier-protein] synthase II: fabF.
22. 3-Oxotetradecanoyl-[acp] <=> (3R)-3-Hydroxytetradecanoyl-[acyl-carrier protein]. (3R)-3-Hydroxytetradecanoyl-[acyl-carrier protein] + NADP+ <=> 3-Oxotetradecanoyl-[acp] + NADPH + H+ (R04566, EC 1.1.1.100). Catalysed by 3-oxoacyl-[acyl-carrier protein] reductase: fabG.
23. (3R)-3-Hydroxytetradecanoyl-[acyl-carrier protein] <=> trans-Tetradec-2-enoyl-[acp]. (3R)-3-Hydroxytetradecanoyl-[acyl-carrier protein] <=> trans-Tetradec-2-enoyl-[acp] + H2O (R04568, EC 4.2.1.59). Catalysed by 3-hydroxyacyl-[acyl-carrier-protein] dehydratase: fabZ.
24. trans-Tetradec-2-enoyl-[acp] <=> Tetradecanoyl-[acp]. Tetradecanoyl-[acp] + NAD+ <=> trans-Tetradec-2-enoyl-[acp] + NADH + H+ (R04966, EC 1.3.1.9). Catalysed by enoyl-[acyl-carrier protein] reductase II: fabK.
25. Tetradecanoyl-[acp] + Malonyl-[acyl-carrier protein] => 3-Oxohexadecanoyl-[acp]. Tetradecanoyl-[acp] + Malonyl-[acyl-carrier protein] <=> 3-Oxohexadecanoyl-[acp] + CO2 + Acyl-carrier protein (R04968, EC 2.3.1.179). Catalysed by 3-oxoacyl-[acyl-carrier-protein] synthase II: fabF.
26. 3-Oxohexadecanoyl-[acp] <=> (3R)-3-Hydroxypalmitoyl-[acyl-carrier protein]. (3R)-3-Hydroxypalmitoyl-[acyl-carrier protein] + NADP+ <=> 3-Oxohexadecanoyl-[acp] + NADPH + H+ (R04543, EC 1.1.1.100). Catalysed by 3-oxoacyl-[acyl-carrier protein] reductase: fabG.
27. (3R)-3-Hydroxypalmitoyl-[acyl-carrier protein] <=> trans-Hexadec-2-enoyl-[acp]. (3R)-3-Hydroxypalmitoyl-[acyl-carrier protein] <=> trans-Hexadec-2-enoyl-[acp] + H2O (R04544, EC 4.2.1.59). Catalysed by 3-hydroxyacyl-[acyl-carrier-protein] dehydratase: fabZ.
28. trans-Hexadec-2-enoyl-[acp] <=> Hexadecanoyl-[acp]. Hexadecanoyl-[acp] + NAD+ <=> trans-Hexadec-2-enoyl-[acp] + NADH + H+ (R04969, EC 1.3.1.9). Catalysed by enoyl-[acyl-carrier protein] reductase II: fabK.

Further reactions:
* Acetyl-CoA <=> Malonyl-CoA. ATP + Acetyl-CoA + HCO3- <=> ADP + Orthophosphate + Malonyl-CoA (R00742, EC 6.4.1.2). Catalysed by acetyl-CoA carboxylase carboxyl transferase subunit beta: accD (VXM77_10935); acetyl-CoA carboxylase biotin carboxyl carrier protein: accB (VXM77_10945).
* Malonyl-CoA => Malonyl-[acyl-carrier protein]. Malonyl-CoA + Acyl-carrier protein <=> CoA + Malonyl-[acyl-carrier protein] (R01626, EC 2.3.1.39). Catalysed by [acyl-carrier-protein] S-malonyltransferase: fabD (VXM77_10915).
* Acyl-[acyl-carrier protein] + Malonyl-[acyl-carrier protein] => 3-Oxoacyl-[acyl-carrier protein]. Acyl-[acyl-carrier protein] + Malonyl-[acyl-carrier protein] <=> 3-Oxoacyl-[acyl-carrier protein] + CO2 + Acyl-carrier protein (R02768, EC 2.3.1.179). Catalysed by 3-oxoacyl-[acyl-carrier-protein] synthase II: fabF.
* 3-Oxoacyl-[acyl-carrier protein] <=> (3R)-3-Hydroxyacyl-[acyl-carrier protein]. (3R)-3-Hydroxyacyl-[acyl-carrier protein] + NADP+ <=> 3-Oxoacyl-[acyl-carrier protein] + NADPH + H+ (R02767, EC 1.1.1.100). Catalysed by 3-oxoacyl-[acyl-carrier protein] reductase: fabG.
* (3R)-3-Hydroxyacyl-[acyl-carrier protein] <=> trans-2,3-Dehydroacyl-[acyl-carrier protein]. (3R)-3-Hydroxyacyl-[acyl-carrier protein] <=> trans-2,3-Dehydroacyl-[acyl-carrier protein] + H2O (R10208, EC 4.2.1.59). Catalysed by 3-hydroxyacyl-[acyl-carrier-protein] dehydratase: fabZ.
* trans-2,3-Dehydroacyl-[acyl-carrier protein] <=> Acyl-[acyl-carrier protein]. Acyl-[acyl-carrier protein] + NAD+ <=> trans-2,3-Dehydroacyl-[acyl-carrier protein] + NADH + H+ (R01403, EC 1.3.1.9). Catalysed by enoyl-[acyl-carrier protein] reductase II: fabK.
* Hexadecanoyl-[acp] + Malonyl-[acyl-carrier protein] => 3-Oxostearoyl-[acp]. Hexadecanoyl-[acp] + Malonyl-[acyl-carrier protein] <=> 3-Oxostearoyl-[acp] + Acyl-carrier protein + CO2 (R07762, EC 2.3.1.179). Catalysed by 3-oxoacyl-[acyl-carrier-protein] synthase II: fabF.
* 3-Oxostearoyl-[acp] <=> (3R)-3-Hydroxyoctadecanoyl-[acyl-carrier protein]. 3-Oxostearoyl-[acp] + NADPH + H+ <=> (3R)-3-Hydroxyoctadecanoyl-[acyl-carrier protein] + NADP+ (R07763, EC 1.1.1.100). Catalysed by 3-oxoacyl-[acyl-carrier protein] reductase: fabG.
* (3R)-3-Hydroxyoctadecanoyl-[acyl-carrier protein] <=> (2E)-Octadecenoyl-[acp]. (3R)-3-Hydroxyoctadecanoyl-[acyl-carrier protein] <=> (2E)-Octadecenoyl-[acp] + H2O (R07764, EC 2.3.1.-, 4.2.1.-). Catalysed by 3-hydroxyacyl-[acyl-carrier-protein] dehydratase: fabZ.
* (2E)-Octadecenoyl-[acp] <=> Octadecanoyl-[acyl-carrier protein]. (2E)-Octadecenoyl-[acp] + NADH + H+ <=> Octadecanoyl-[acyl-carrier protein] + NAD+ (R07765, EC 1.3.1.9). Catalysed by enoyl-[acyl-carrier protein] reductase II: fabK.

This pathway is Fatty acid biosynthesis - Turicibacter sp. KK003.
KEGG pathway tuk00061
Class: Metabolism > Lipid metabolism

Modules complete in this genome:
* Fatty acid biosynthesis, elongation (M00083)
